Lactobacillus fermentum MTCC 8711 (Tjmoutinho/Lactobacillus): Porphyrin and chlorophyll metabolism
Organism: Limosilactobacillus fermentum MTCC 8711
17 reactions and 4 genes.
The model file names no subsystems; reactions are grouped by the subsystem or pathway that their identifiers have in BiGG, VMH, KEGG or MetaCyc, so a group may be only a fragment of its pathway.

reaction | equation | compartment | EC | gene rule | PMID
L-Glutamate:tRNA(Glu) ligase (AMP-forming) | ATP + L-Glutamate + tRNA-Glu → PPi + AMP + H+ + L-Glutamyl-tRNA-Glu | cytosol | 6.1.1.17, 6.1.1.24 | 1366052_._3_._peg_._724 | -
precorrin-8X methylmutase | 2 H+ + Cobalt-precorrin 8 ⇌ Cobyrinate | cytosol | 5.4.1.2, 5.4.99.60 | 1366052_._3_._peg_._836 or 1366052_._3_._peg_._837 | -
Precorrin 8X 11,12-methylmutase | 3 H+ + Precorrin 8 ⇌ Hydrogenobyrinate | cytosol | 5.4.1.2, 5.4.99.61 | 1366052_._3_._peg_._836 or 1366052_._3_._peg_._837 | -
ATP:cobinamide Cobeta-adenosyltransferase | ATP + H+ + Cobinamide → Triphosphate + Adenosyl cobinamide | cytosol | 2.5.1.17 | - | -
Adenosyl cobinamide kinase | ATP + Adenosyl cobinamide ⇌ ADP + H+ + Adenosyl cobinamide phosphate | cytosol | 2.7.1.156 | 1366052_._3_._peg_._2528 | -
rxn04413 | GTP + Adenosyl cobinamide ⇌ GDP + H+ + Adenosyl cobinamide phosphate | cytosol | 2.7.1.156 | 1366052_._3_._peg_._2528 | -
Adenosyl cobinamide phosphate guanyltransferase | GTP + Adenosyl cobinamide phosphate → PPi + H+ + Adenosylcobinamide-GDP | cytosol | 2.7.7.62 | - | -
Adenosylcobalamin 5'-phosphate synthase | alpha-Ribazole + Adenosylcobinamide-GDP → H+ + GMP + Calomide | cytosol | 2.7.8.26 | - | -
Nicotinate-nucleotide:dimethylbenzimidazole phospho-D-ribosyltransferase | Nicotinate ribonucleotide + Dimethylbenzimidazole → H+ + Niacin + alpha-Ribazole 5'-phosphate | cytosol | 2.4.2.21 | - | -
alpha-ribazole 5-phosphate phosphatase | H2O + alpha-Ribazole 5'-phosphate → Phosphate + alpha-Ribazole | cytosol | 3.1.3.73 | - | -
protoheme ferro-lyase (protoporphyrin-forming) | Heme + 2 H+ → Protoporphyrin + Fe2+ | cytosol | 4.99.1.1 | - | -
Protoporphyrinogen-IX:oxygen oxidoreductase | 6 H2O + 2 Protoporphyrin → 3 O2 + 2 ProtoporphyrinogenIX | cytosol | 1.3.3.4 | - | -
Coproporphyrinogen:oxygen oxidoreductase(decarboxylating) | 2 H2O + 2 CO2 + ProtoporphyrinogenIX → O2 + 2 H+ + CoproporphyrinogenIII | cytosol | 1.3.3.3 | - | -
Uroporphyrinogen-III carboxy-lyase | 4 CO2 + CoproporphyrinogenIII → 4 H+ + UroporphyrinogenIII | cytosol | 4.1.1.37 | - | -
S-Adenosyl-L-methionine:uroporphyrin-III C-methyltransferase | 2 S-Adenosyl-L-methionine + UroporphyrinogenIII → 2 S-Adenosyl-homocysteine + H+ + Precorrin 2 | cytosol | 2.1.1.107 | - | -
S-Adenosyl-L-methionine:uroporphyrin-III C-methyltransferase | NAD + Precorrin 2 → NADH + 2 H+ + Sirohydrochlorin | cytosol | 1.3.1.76 | - | -
S-Adenosyl-L-methionine:uroporphyrin-III C-methyltransferase | Sirohydrochlorin + Fe2+ → 2 H+ + Siroheme | cytosol | 4.99.1.4 | - | -